Vitamin B12 metabolism in Streptococcus pneumoniae GA13856
Subsystem of AGORA2 Streptococcus pneumoniae GA13856, a genome-scale metabolic model of Streptococcus pneumoniae GA13856, version 2.01. It holds 11 reactions and 1 gene.

1. adenosylcobyric acid synthase (glutamine-hydrolysing), EC 6.3.5.10
   Adenosyl cobyrinate diamide + 4 ATP + 4 L-glutamine + 4 H2O => adenosyl-cobyric acid + 4 ADP + 4 L-glutamate + 4 H+ + 4 phosphate  (cytosol)
   Genes: 760775.3.1459.peg
   MetaNetX MNXR81554

2. Cobinamide adenyltransferase, EC 2.5.1.17
   ATP + Cobinamide + H+ <=> Adenosyl cobinamide + triphosphate(5-)  (cytosol)
   MetaNetX MNXR81868

3. Adenosyl cobinamide kinase, EC 2.7.1.156
   Adenosyl cobinamide + ATP => Adenosyl cobinamide phosphate + ADP + H+  (cytosol)
   MetaNetX MNXR81559

4. Adenosyl cobinamide phosphate guanyltransferase, EC 2.7.1.156
   Adenosyl cobinamide phosphate + GTP + H+ => Adenosine-GDP-cobinamide + Diphosphate  (cytosol)
   MetaNetX MNXR356

5. Adenosylcobalamin 5-phosphate synthase, EC 3.1.3.73
   Adenosine-GDP-cobinamide + N1-(alpha-D-ribosyl)-5,6-dimethylbenzimidazole => Adenosylcobalamin + GMP + H+  (cytosol)
   MetaNetX MNXR81563

6. Oxygen Independent coproporphyrinogen-III oxidase, EC 1.3.99.22
   2 S-Adenosyl-L-methionine + Coproporphyrinogen III => 2 CO2 + 2 5-Deoxyadenosine + 2 L-methionine + Protoporphyrinogen IX  (cytosol)
   MetaNetX MNXR1273

7. protoporphyrinogen oxidase (anaerobic), EC 1.3.3.4
   3 Fumarate + Protoporphyrinogen IX => Protoporphyrin + 3 Succinate  (cytosol)
   MetaNetX MNXR69778

8. alpha-ribazole 5-phosphate phosphatase, EC 3.1.3.-
   N1-(5-Phospho-alpha-D-ribosyl)-5,6-dimethylbenzimidazole + H2O => phosphate + N1-(alpha-D-ribosyl)-5,6-dimethylbenzimidazole  (cytosol)
   MetaNetX MNXR4671

9. uroporphyrinogen methyltransferase, EC 2.1.1.107
   2 S-Adenosyl-L-methionine + Uroporphyrinogen III => 2 S-Adenosyl-L-homocysteine + dihydrosirohydrochlorin + H+  (cytosol)
   MetaNetX MNXR5286

10. sirohydrochlorin dehydrogenase (NAD), EC 1.3.1.76, 2.1.1.107
   dihydrosirohydrochlorin + NAD+ => H+ + NADH + sirohydrochlorin  (cytosol)
   MetaNetX MNXR69898

11. sirohydrochlorin ferrochelatase, EC 2.1.1.107, 1.3.1.76, 4.99.1.4
   Fe2+ + sirohydrochlorin => 3 H+ + Siroheme  (cytosol)
   MetaNetX MNXR69900